Cardiolipin Biosynthesis CL(10:0/12:0/i-22:0/a-25:0) (SMP0176953, PW178645)

Organism: Homo sapiens
Category: Metabolite Pathway / Metabolic

Description
Cardiolipin (CL) is an important component of the inner mitochondrial membrane where it constitutes about 20% of the total lipid composition. It is essential for the optimal function of numerous enzymes that are involved in mitochondrial energy metabolism (Wikipedia). Cardiolipin biosynthesis occurs mainly in the mitochondria, but there also exists an alternative synthesis route for CDP-diacylglycerol that takes place in the endoplasmic reticulum. This second route may supplement this pathway. All membrane-localized enzymes are coloured dark green in the image. First, dihydroxyacetone phosphate (or glycerone phosphate) from glycolysis is used by the cytosolic enzyme glycerol-3-phosphate dehydrogenase [NAD(+)] to synthesize sn-glycerol 3-phosphate. Second, the mitochondrial outer membrane enzyme glycerol-3-phosphate acyltransferase esterifies an acyl-group to the sn-1 position of sn-glycerol 3-phosphate to form 1-acyl-sn-glycerol 3-phosphate (lysophosphatidic acid or LPA). Third, the enzyme 1-acyl-sn-glycerol-3-phosphate acyltransferase converts LPA into phosphatidic acid (PA or 1,2-diacyl-sn-glycerol 3-phosphate) by esterifying an acyl-group to the sn-2 position of the glycerol backbone. PA is then transferred to the inner mitochondrial membrane to continue cardiolipin synthesis. Fourth, magnesium-dependent phosphatidate cytidylyltransferase catalyzes the conversion of PA into CDP-diacylglycerol. Fifth, CDP-diacylglycerol--glycerol-3-phosphate 3-phosphatidyltransferase synthesizes phosphatidylglycerophosphate (PGP). Sixth, phosphatidylglycerophosphatase and protein-tyrosine phosphatase dephosphorylates PGP to form phosphatidylglycerol (PG). Last, cardiolipin synthase catalyzes the synthesis of cardiolipin by transferring a phosphatidyl group from a second CDP-diacylglycerol to PG. It requires a divalent metal cation cofactor.

Proteins
Glycerol-3-phosphate dehydrogenase [NAD(+)], cytoplasmic (GPD1, P21695); 1-Acyl-sn-glycerol-3-phosphate acyltransferase epsilon (AGPAT5, Q9NUQ2); Phosphatidate cytidylyltransferase 2 (CDS2, O95674); CDP-diacylglycerol--glycerol-3-phosphate 3-phosphatidyltransferase, mitochondrial (PGS1, Q32NB8); Phosphatidylglycerophosphatase and protein-tyrosine phosphatase 1 (PTPMT1, Q8WUK0); Cardiolipin synthase (CRLS1, Q9UJA2); Glycerol-3-phosphate acyltransferase

Genes in the diagram
GPAM

Metabolites
CDP-DG(10:0/12:0); CDP-DG(i-22:0/a-25:0); Coenzyme A; Cytidine monophosphate; Cytidine triphosphate; Decanoyl-CoA; Dihydroxyacetone phosphate; Glycerol 3-phosphate; Hydrogen Ion; Lauroyl-CoA; LysoPA(10:0/0:0); NAD; NADH; PA(10:0/12:0); PG(16:0/16:0); PGP(10:0/12:0); Phosphate; Pyrophosphate; Water

Reactions among these elements
1. Dihydroxyacetone phosphate + NADH => Glycerol 3-phosphate + NAD; enzyme: Glycerol-3-phosphate dehydrogenase [NAD(+)], cytoplasmic (GPD1)
2. Decanoyl-CoA + Glycerol 3-phosphate => Coenzyme A + LysoPA(10:0/0:0); enzyme: Glycerol-3-phosphate acyltransferase (GPAM), glycerol-3-phosphate acyltransferase
3. LysoPA(10:0/0:0) + Lauroyl-CoA => Coenzyme A + PA(10:0/12:0); enzyme: 1-Acyl-sn-glycerol-3-phosphate acyltransferase epsilon

References
PMID 16678169, PMID 21173190, PMID 22409430, PMID 18238778, PMID 24549054, PMID 7772607, PMID 14702039, PMID 17974005